Thiamine metabolism in Photobacterium damselae Phdp Wu 1
Subsystem of AGORA2 Photobacterium damselae Phdp Wu 1, a genome-scale metabolic model of Photobacterium damselae Phdp Wu 1, version 2.01. It holds 9 reactions and 9 genes.
Reactions are grouped by the subsystem they have in other AGORA2 strains.

- 5-amino-1-(5-phospho-D-ribosyl)imidazole + Water => 4-Amino-5-hydroxymethyl-2-methylpyrimidine + glycolaldehyde + 0.5 O2 + hydrogenphosphate in the cytoplasm. 4-amino-5-hydroxymethyl-2-methylpyrimidine synthetase, encoded by BST98_RS00230.
- 4-Amino-5-hydroxymethyl-2-methylpyrimidine + ATP => 4-Amino-2-methyl-5-phosphomethylpyrimidine + ADP + proton in the cytoplasm. hydroxymethylpyrimidine kinase (ATP) (EC 2.7.1.49), encoded by BST98_RS16010.
- 4-Amino-2-methyl-5-phosphomethylpyrimidine + ATP => 2-Methyl-4-amino-5-hydroxymethylpyrimidine diphosphate + ADP in the cytoplasm. phosphomethylpyrimidine kinase (EC 2.7.4.7), encoded by BST98_RS16010.
- 2-Methyl-4-amino-5-hydroxymethylpyrimidine diphosphate + 4-Methyl-5-(2-phosphoethyl)-thiazole + proton => Diphosphate + Thiamin monophosphate in the cytoplasm. thiamine-phosphate diphosphorylase (EC 2.5.1.3), encoded by BST98_RS00235 or BST98_RS08780.
- ATP + Thiamin monophosphate => ADP + Thiamine diphosphate in the cytoplasm. thiamine-phosphate kinase (EC 2.7.4.16), encoded by BST98_RS11040.
- 5-amino-1-(5-phospho-D-ribosyl)imidazole + Water + Nicotinamide adenine dinucleotide => 4-Amino-2-methyl-5-phosphomethylpyrimidine + 2 Formate + 3 proton + Nicotinamide adenine dinucleotide - reduced in the cytoplasm. 4-amino-2-methyl-5-phosphomethylpyrimidine synthetase, no gene assigned.
- 4-Methyl-5-(2-hydroxyethyl)-thiazole + ATP => 4-Methyl-5-(2-phosphoethyl)-thiazole + ADP + proton in the cytoplasm. hydroxyethylthiazole kinase (EC 2.7.1.50), encoded by BST98_RS08775.
- ATP + L-cysteine + 1-deoxy-D-xylulose 5-phosphate + L-tyrosine => 4-Hydroxy-benzyl alcohol + 4-Methyl-5-(2-phosphoethyl)-thiazole + L-alanine + AMP + Carbon dioxide + Water + proton + Diphosphate in the cytoplasm. thiazole phosphate synthesis, encoded by BST98_RS00250 and BST98_RS00240 and unknown genes.
- ATP + Thiamin => ADP + proton + Thiamin monophosphate in the cytoplasm. thiamine kinase (EC 2.7.1.89), encoded by BST98_RS06205.